metaCycRxns (SysBioChalmers/RAVEN): phosphatidylinositol biosynthesis I (bacteria)
Organism: an organism or community that the file does not name
3 reactions.

1. 1D-myo-inositol-3-phosphate lyase (isomerizing) (MYO-INOSITOL-1-PHOSPHATE-SYNTHASE-RXN), EC 5.5.1.4
   D-glucose-6-phosphate → Inositol 3-phosphate

2. phosphatidylinositol phosphate synthase (RXN-11639)
   Inositol 3-phosphate + CDP-DAG → CMP + CPD-177 + H+
   Evidence: PMID 20798167

3. 1-phosphatidyl-1D-myo-inositol-3-phosphate 3-phosphohydrolase (PHOSPHATIDYLINOSITOL-3-PHOSPHATASE-RXN), EC 3.1.3.64
   CPD-177 + H2O → 1-phosphatidyl-1D-myo-inositol + Phosphate